2015_07_20_model (marichards/methanococcus): Sialic Acid Metabolism
Organism: an organism or community that the file does not name
3 reactions and 3 genes.

reaction | equation | compartment | EC | gene rule | PMID
rxn01485_c0: D-Glucosamine 1-phosphate 1,6-phosphomutase | D-Glucosamine1-phosphate <=> D-Glucosamine_phosphate | cytosol | 5.4.2.10, 5.4.2.2 | mmp1077 | -
rxn00292_c0: UDP-N-acetyl-D-glucosamine 2-epimerase | H2O + UDP-N-acetylglucosamine => UDP + N-Acetyl-D-mannosamine | cytosol | 5.1.3.14 | mmp0705 or mmp0357 | -
rxn00297_c0: UDP-N-acetyl-D-glucosamine 2-epimerase | UDP-N-acetylglucosamine <=> UDP-N-acetyl-D-mannosamine | cytosol | 5.1.3.14 | mmp0705 or mmp0357 | -